One subsystem of Path2Models BMID000000142157, a genome-scale metabolic model of Corynebacterium pseudotuberculosis PAT10: 4 reactions and 2 genes.
The model assigns no subsystems; reactions are grouped by the KEGG pathway of their KEGG reaction, so a group may be only a fragment of its pathway. Arrows are two-way because the pipeline did not curate directions.

1. protein N6-(octanoyl)lysine:sulfur sulfurtransferase, EC 2.8.1.8
   2 5'-deoxyadenosine + 2 L-methionine zwitterion + a [lipoyl-carrier protein] N6-lipoyl-L-lysine ⇌ 2 S-adenosyl-L-methionine + Protein N6-(octanoyl)lysine + 2 a sulfur acceptor  (intracellular)
   Genes: CpPAT10_1438

2. octanoyl-[acp]:protein N6-octanoyltransferase, EC 2.3.1.181
   apoprotein + octanoyl-[acyl-carrier protein] ⇌ Protein N6-(octanoyl)lysine + holo-[acyl-carrier protein]  (intracellular)
   Genes: CpPAT10_1437

3. lipoyl-[acp]:protein N6-lipoyltransferase, EC 2.3.1.181
   holo-[acyl-carrier protein] + a [lipoyl-carrier protein] N6-lipoyl-L-lysine ⇌ Lipoyl-[acp] + apoprotein  (intracellular)
   Genes: CpPAT10_1437

4. octanoyl-[acp]:sulfur sulfurtransferase, EC 2.8.1.8
   2 5'-deoxyadenosine + 2 L-methionine zwitterion + Lipoyl-[acp] ⇌ 2 S-adenosyl-L-methionine + 2 a sulfur acceptor + octanoyl-[acyl-carrier protein]  (intracellular)
   Genes: CpPAT10_1438

Subsystem: Lipoic acid metabolism